One subsystem of MegaModel for ASV00027 from 2 GCFs (ModelSEED/ProjectNotebooks), a genome-scale metabolic model of an organism or community that the file does not name: 5 reactions and 10 genes.
The model file names no subsystems; reactions are grouped by the subsystem or pathway that their identifiers have in BiGG, VMH, KEGG or MetaCyc, so a group may be only a fragment of its pathway.

1. Alanine Racemase, EC 5.1.1.1
   L-alanine ⇌ D-alanine  (cytosol)
   Genes: 762966.3.97.peg
   Rhea 20252; KEGG R00401; MetaNetX MNXR95693

2. D-alanine--D-alanine ligase (EC 6.3.2.4)
   2 D-alanine + ATP → D-Alanyl-D-alanine + ADP + H+ + phosphate  (cytosol)
   MetaNetX MNXR614

3. L-Asparagine Amidohydrolase / Cyanoamino Acid Metabolism / Nitrogen Metabolism Ec:3.5.1.1 Ec:3.5.1.38
   L-asparagine + H2O → L-aspartate + Ammonium  (cytosol)
   Genes: 762966.3.1268_15.peg or 762966.3.1947_15.peg or 762966.3.2004_15.peg or 762966.3.223_15.peg or 762966.3.519_15.peg or 762966.3.638_15.peg or 762966.3.730_15.peg
   MetaNetX MNXR81754

4. L-aspartase, EC 4.3.1.1
   L-aspartate → Fumarate + Ammonium  (cytosol)
   Genes: 762966.3.peg.871
   Rhea 16604; KEGG R00490; MetaNetX MNXR96099

5. Aspartate Transaminase, EC 2.6.1.1
   2-Oxoglutarate + L-aspartate ⇌ Oxaloacetate + L-glutamate  (cytosol)
   Genes: 762966.3.1749.peg
   Rhea 21827; KEGG R00355; MetaNetX MNXR96079

Subsystem: Alanine and Aspartate Metabolism